One subsystem of iEco1712_pan (laurashub/BMI206IndividualProject), a genome-scale metabolic model of an organism or community that the file does not name: 307 reactions and 233 genes (part 2 of 2).

- H+ [periplasm] + L-Histidine [periplasm] ⇌ H+ [cytosol] + L-Histidine [cytosol]. L-histidine reversible transport via proton symport (periplasm), encoded by ABE180.
- H+ [periplasm] + L-Homoserine [cytosol] → H+ [cytosol] + L-Homoserine [periplasm]. L-homoserineserine efflux via proton symport, encoded by (ABEadb) or (ABE30ca).
- 3-(3-hydroxy-phenyl)propionate [periplasm] + H+ [periplasm] ⇌ 3-(3-hydroxy-phenyl)propionate [cytosol] + H+ [cytosol]. 3-(3-hydroxyphenyl)propionate transport via proton symport, reversible (periplasm), encoded by ABE4bd.
- Hypoxanthine [periplasm] ⇌ Hypoxanthine [cytosol]. Hypoxanthine transport (periplasm), encoded by NONE.
- H+ [periplasm] + L-Idonate [periplasm] ⇌ H+ [cytosol] + L-Idonate [cytosol]. L-idonate transport via proton symport, reversible (periplasm), encoded by ABE3691.
- ATP [cytosol] + H2O [cytosol] + L-Isoleucine [periplasm] → ADP [cytosol] + H+ [cytosol] + L-Isoleucine [cytosol] + Phosphate [cytosol]. L-isoleucine transport via ABC system (periplasm), encoded by ABE2c12 and ABE2c14 and ABE2c17 and ABE2c1a and ABE2c23.
- H+ [periplasm] + L-Isoleucine [periplasm] ⇌ H+ [cytosol] + L-Isoleucine [cytosol]. L-isoleucine reversible transport via proton symport (periplasm), encoded by ABE572.
- myo-Inositol [periplasm] + Sodium [periplasm] → myo-Inositol [cytosol] + Sodium [cytosol]. Na+/myo-inositol symporter (periplasm), encoded by ABE2efa.
- H+ [periplasm] + Inosine [periplasm] → H+ [cytosol] + Inosine [cytosol]. inosine transport in via proton symport (periplasm), encoded by ABE2600.
- H+ [periplasm] + Inosine [periplasm] ⇌ H+ [cytosol] + Inosine [cytosol]. inosine transport in via proton symport, reversible (periplasm), encoded by ABE1ef5.
- ATP [cytosol] + H2O [cytosol] + Isethionic acid [periplasm] → ADP [cytosol] + H+ [cytosol] + Isethionic acid [cytosol] + Phosphate [cytosol]. isethionate transport via ABC system (periplasm), encoded by (ABE4e8 and ABE4eb and ABE4ed) or (ABEc65 and ABEc67 and ABEc6c).
- ATP [cytosol] + H2O [cytosol] + KDO(2)-lipid IV(A) [cytosol] → ADP [cytosol] + H+ [cytosol] + KDO(2)-lipid IV(A) [periplasm] + Phosphate [cytosol]. KDO(2)-lipid IV A transport via ABC system (periplasm), encoded by ABEc29.
- ATP [cytosol] + H2O [cytosol] + L-Leucine [periplasm] → ADP [cytosol] + H+ [cytosol] + L-Leucine [cytosol] + Phosphate [cytosol]. L-leucine transport via ABC system (periplasm), encoded by (ABE2c12 and ABE2c14 and ABE2c17 and ABE2c1a and ABE2c1c) or (ABE2c12 and ABE2c14 and ABE2c17 and ABE2c1a and ABE2c23).
- H+ [periplasm] + L-Leucine [periplasm] ⇌ H+ [cytosol] + L-Leucine [cytosol]. L-leucine reversible transport via proton symport (periplasm), encoded by ABE572.
- H+ [periplasm] + L-Lyxose [periplasm] → H+ [cytosol] + L-Lyxose [cytosol]. L-Lyxose transport via proton symport (periplasm), encoded by ABE31cd.
- H+ [periplasm] + L-Lactate [periplasm] ⇌ H+ [cytosol] + L-Lactate [cytosol]. L-lactate reversible transport via proton symport (periplasm), encoded by (ABE2e01) or (ABE2623).
- 2 H+ [periplasm] + D-Malate [periplasm] → 2 H+ [cytosol] + D-Malate [cytosol]. D-Malate transport via proton symport (2 H) (periplasm), encoded by ABE2d07.
- 2 H+ [periplasm] + L-Malate [periplasm] → 2 H+ [cytosol] + L-Malate [cytosol]. Malate transport via proton symport (2 H) (periplasm), encoded by ABE2d07.
- 3 H+ [periplasm] + L-Malate [periplasm] → 3 H+ [cytosol] + L-Malate [cytosol]. Malate transport via proton symport (3 H) (periplasm), encoded by (ABE34ea) or (ABE34bf).
- ATP [cytosol] + H2O [cytosol] + Maltose [periplasm] → ADP [cytosol] + H+ [cytosol] + Maltose [cytosol] + Phosphate [cytosol]. maltose transport via ABC system (periplasm), encoded by ABE3389 and ABE338b and ABE3390 and ABE33a0.
- ATP [cytosol] + H2O [cytosol] + Maltohexaose [periplasm] → ADP [cytosol] + H+ [cytosol] + Maltohexaose [cytosol] + Phosphate [cytosol]. maltohexaose transport via ABC system (periplasm), encoded by ABE3389 and ABE338b and ABE3390 and ABE33a0.
- ATP [cytosol] + H2O [cytosol] + Maltopentaose [periplasm] → ADP [cytosol] + H+ [cytosol] + Maltopentaose [cytosol] + Phosphate [cytosol]. maltopentaose transport via ABC system (periplasm), encoded by ABE3389 and ABE338b and ABE3390 and ABE33a0.
- Maltose [periplasm] + Phosphoenolpyruvate [cytosol] → Maltose 6'-phosphate [cytosol] + Pyruvate [cytosol]. maltose transport via PEP:Pyr PTS (periplasm), encoded by ABE1535 and ABE1f1a and ABE1f1f and ABE1f23.
- ATP [cytosol] + H2O [cytosol] + Maltotriose [periplasm] → ADP [cytosol] + H+ [cytosol] + Maltotriose [cytosol] + Phosphate [cytosol]. Maltotriose transport via ABC system (periplasm), encoded by ABE3389 and ABE338b and ABE3390 and ABE33a0.
- ATP [cytosol] + H2O [cytosol] + Maltotetraose [periplasm] → ADP [cytosol] + H+ [cytosol] + Maltotetraose [cytosol] + Phosphate [cytosol]. maltotetraose transport via ABC system (periplasm), encoded by ABE3389 and ABE338b and ABE3390 and ABE33a0.
- D-Mannose 6-phosphate [periplasm] + 2 Phosphate [cytosol] → D-Mannose 6-phosphate [cytosol] + 2 Phosphate [periplasm]. Mannose-6-phosphate transport via phosphate antiport (periplasm), encoded by ABE2ecd.
- 2(alpha-D-Mannosyl)-D-glycerate [periplasm] + Phosphoenolpyruvate [cytosol] → 2(alpha-D-Mannosyl-6-phosphate)-D-glycerate [cytosol] + Pyruvate [cytosol]. 2-O-alpha-mannosyl-D-glycerate transport via PEP:Pyr PTS (periplasm), encoded by ABE1f1a and ABE1f1f and ADY2e1.
- D-Mannose [periplasm] + Phosphoenolpyruvate [cytosol] → D-Mannose 6-phosphate [cytosol] + Pyruvate [cytosol]. D-mannose transport via PEP:Pyr PTS (periplasm), encoded by ABE17a6 and ABE17a8 and ABE17aa and ABE1f1a and ABE1f1f.
- ATP [cytosol] + H2O [cytosol] + L-Methionine [periplasm] → ADP [cytosol] + H+ [cytosol] + L-Methionine [cytosol] + Phosphate [cytosol]. L-methionine transport via ABC system (periplasm), encoded by ABE29a and ABE29c and ABE29f.
- ATP [cytosol] + H2O [cytosol] + D-Methionine [periplasm] → ADP [cytosol] + H+ [cytosol] + D-Methionine [cytosol] + Phosphate [cytosol]. D-methionine transport via ABC system (periplasm), encoded by ABE29a and ABE29c and ABE29f.
- ATP [cytosol] + H2O [cytosol] + L-Methionine Sulfoxide [periplasm] → ADP [cytosol] + H+ [cytosol] + L-Methionine Sulfoxide [cytosol] + Phosphate [cytosol]. L-methionine S-oxide transport via ABC system (periplasm), encoded by NONE.
- ATP [cytosol] + H2O [cytosol] + L-methionine-R-sulfoxide [periplasm] → ADP [cytosol] + H+ [cytosol] + L-methionine-R-sulfoxide [cytosol] + Phosphate [cytosol]. L-methionine R-oxide transport via ABC system (periplasm), encoded by NONE.
- H+ [periplasm] + S-Methyl-L-methionine [periplasm] → H+ [cytosol] + S-Methyl-L-methionine [cytosol]. S-methylmethionine permease (periplasm), encoded by ADY107.
- D-Mannitol [periplasm] + Phosphoenolpyruvate [cytosol] → D-Mannitol 1-phosphate [cytosol] + Pyruvate [cytosol]. mannitol transport via PEP:Pyr PTS (periplasm), encoded by ABE1f1a and ABE1f1f and ABE2df1.
- H+ [periplasm] + Mn2+ [periplasm] → H+ [cytosol] + Mn2+ [cytosol]. manganese (Mn+2) transport in via proton symport (periplasm), encoded by ABE1ed1.
- ATP [cytosol] + H2O [cytosol] + methanesulfonate [periplasm] → ADP [cytosol] + H+ [cytosol] + methanesulfonate [cytosol] + Phosphate [cytosol]. methanesulfonate transport via ABC system (periplasm), encoded by ABEc65 and ABEc67 and ABEc6c.
- Nicotinate [periplasm] → Nicotinate [cytosol]. Nicotinic acid uptake (periplasm), encoded by NONE.
- NMN [periplasm] → NMN [cytosol]. NMN permease (periplasm), encoded by ABE9f3.
- H2O [cytosol] + NMN [periplasm] → H+ [cytosol] + Nicotinamide [cytosol] + alpha-D-Ribose 5-phosphate [cytosol]. NMN transport via NMN glycohydrolase (periplasm) (EC 3.2.2.14), encoded by NONE.
- 2 H+ [periplasm] + Orotate [periplasm] → 2 H+ [cytosol] + Orotate [cytosol]. Orotate transport via proton symport (2 H) (periplasm), encoded by ABE2d07.
- ATP [cytosol] + H2O [cytosol] + 1,2-didodecanoyl-sn-glycerol 3-phosphate [cytosol] → ADP [cytosol] + H+ [cytosol] + 1,2-didodecanoyl-sn-glycerol 3-phosphate [periplasm] + Phosphate [cytosol]. phosphatidate transport via ABC system (n-C12:0, periplasm), encoded by ABEc29.
- ATP [cytosol] + H2O [cytosol] + 1,2-ditetradecanoyl-sn-glycerol 3-phosphate [cytosol] → ADP [cytosol] + H+ [cytosol] + 1,2-ditetradecanoyl-sn-glycerol 3-phosphate [periplasm] + Phosphate [cytosol]. phosphatidate transport via ABC system (n-C14:0, periplasm), encoded by ABEc29.
- ATP [cytosol] + H2O [cytosol] + 1,2-ditetradec-7-enoyl-sn-glycerol 3-phosphate [cytosol] → ADP [cytosol] + H+ [cytosol] + 1,2-ditetradec-7-enoyl-sn-glycerol 3-phosphate [periplasm] + Phosphate [cytosol]. phosphatidate transport via ABC system (n-C14:1, periplasm), encoded by ABEc29.
- ATP [cytosol] + H2O [cytosol] + 1,2-dihexadecanoyl-sn-glycerol 3-phosphate [cytosol] → ADP [cytosol] + H+ [cytosol] + 1,2-dihexadecanoyl-sn-glycerol 3-phosphate [periplasm] + Phosphate [cytosol]. phosphatidate transport via ABC system (n-C16:0, periplasm), encoded by ABEc29.
- ATP [cytosol] + H2O [cytosol] + 1,2-dihexadec-9-enoyl-sn-glycerol 3-phosphate [cytosol] → ADP [cytosol] + H+ [cytosol] + 1,2-dihexadec-9-enoyl-sn-glycerol 3-phosphate [periplasm] + Phosphate [cytosol]. phosphatidate transport via ABC system (n-C16:1, periplasm), encoded by ABEc29.
- ATP [cytosol] + H2O [cytosol] + 1,2-dioctadecanoyl-sn-glycerol 3-phosphate [cytosol] → ADP [cytosol] + H+ [cytosol] + 1,2-dioctadecanoyl-sn-glycerol 3-phosphate [periplasm] + Phosphate [cytosol]. phosphatidate transport via ABC system (n-C18:0, periplasm), encoded by ABEc29.
- ATP [cytosol] + H2O [cytosol] + 1,2-dioctadec-11-enoyl-sn-glycerol 3-phosphate [cytosol] → ADP [cytosol] + H+ [cytosol] + 1,2-dioctadec-11-enoyl-sn-glycerol 3-phosphate [periplasm] + Phosphate [cytosol]. phosphatidate transport via ABC system (n-C18:1, periplasm), encoded by ABEc29.
- H+ [periplasm] + Phenylacetaldehyde [periplasm] ⇌ H+ [cytosol] + Phenylacetaldehyde [cytosol]. phenylacetaldehyde reversible transport via proton symport (periplasm), encoded by NONE.
- ATP [cytosol] + H2O [cytosol] + phosphatidylethanolamine (didodecanoyl, n-C12:0) [cytosol] → ADP [cytosol] + H+ [cytosol] + phosphatidylethanolamine (didodecanoyl, n-C12:0) [periplasm] + Phosphate [cytosol]. phosphatidylethanolamine transport via ABC system (n-C12:0, periplasm), encoded by ABEc29.
- ATP [cytosol] + H2O [cytosol] + phosphatidylethanolamine (ditetradecanoyl, n-C14:0) [cytosol] → ADP [cytosol] + H+ [cytosol] + phosphatidylethanolamine (ditetradecanoyl, n-C14:0) [periplasm] + Phosphate [cytosol]. phosphatidylethanolamine transport via ABC system (n-C14:0, periplasm), encoded by ABEc29.
- ATP [cytosol] + H2O [cytosol] + phosphatidylethanolamine (ditetradec-7-enoyl, n-C14:1) [cytosol] → ADP [cytosol] + H+ [cytosol] + phosphatidylethanolamine (ditetradec-7-enoyl, n-C14:1) [periplasm] + Phosphate [cytosol]. phosphatidylethanolamine transport via ABC system (n-C14:1, periplasm), encoded by ABEc29.
- ATP [cytosol] + H2O [cytosol] + phosphatidylethanolamine (dihexadecanoyl, n-C16:0) [cytosol] → ADP [cytosol] + H+ [cytosol] + phosphatidylethanolamine (dihexadecanoyl, n-C16:0) [periplasm] + Phosphate [cytosol]. phosphatidylethanolamine transport via ABC system (n-C16:0, periplasm), encoded by ABEc29.
- ATP [cytosol] + H2O [cytosol] + phosphatidylethanolamine (dihexadec-9enoyl, n-C16:1) [cytosol] → ADP [cytosol] + H+ [cytosol] + phosphatidylethanolamine (dihexadec-9enoyl, n-C16:1) [periplasm] + Phosphate [cytosol]. phosphatidylethanolamine transport via ABC system (n-C16:1, periplasm), encoded by ABEc29.
- ATP [cytosol] + H2O [cytosol] + phosphatidylethanolamine (dioctadecanoyl, n-C18:0) [cytosol] → ADP [cytosol] + H+ [cytosol] + phosphatidylethanolamine (dioctadecanoyl, n-C18:0) [periplasm] + Phosphate [cytosol]. phosphatidylethanolamine transport via ABC system (n-C18:0, periplasm), encoded by ABEc29.
- ATP [cytosol] + H2O [cytosol] + phosphatidylethanolamine (dioctadec-11-enoyl, n-C18:1) [cytosol] → ADP [cytosol] + H+ [cytosol] + phosphatidylethanolamine (dioctadec-11-enoyl, n-C18:1) [periplasm] + Phosphate [cytosol]. phosphatidylethanolamine transport via ABC system (n-C18:1, periplasm), encoded by ABEc29.
- ATP [cytosol] + H2O [cytosol] + Phosphatidylglycerol (didodecanoyl, n-C12:0) [cytosol] → ADP [cytosol] + H+ [cytosol] + Phosphatidylglycerol (didodecanoyl, n-C12:0) [periplasm] + Phosphate [cytosol]. phosphatidylglycerol transport via ABC system (n-C12:0, periplasm), encoded by ABEc29.
- ATP [cytosol] + H2O [cytosol] + Phosphatidylglycerol (ditetradecanoyl, n-C14:0) [cytosol] → ADP [cytosol] + H+ [cytosol] + Phosphatidylglycerol (ditetradecanoyl, n-C14:0) [periplasm] + Phosphate [cytosol]. phosphatidylglycerol transport via ABC system (n-C14:0, periplasm), encoded by ABEc29.
- ATP [cytosol] + H2O [cytosol] + Phosphatidylglycerol (ditetradec-7-enoyl, n-C14:1) [cytosol] → ADP [cytosol] + H+ [cytosol] + Phosphatidylglycerol (ditetradec-7-enoyl, n-C14:1) [periplasm] + Phosphate [cytosol]. phosphatidylglycerol transport via ABC system (n-C14:1, periplasm), encoded by ABEc29.
- ATP [cytosol] + H2O [cytosol] + Phosphatidylglycerol (dihexadecanoyl, n-C16:0) [cytosol] → ADP [cytosol] + H+ [cytosol] + Phosphatidylglycerol (dihexadecanoyl, n-C16:0) [periplasm] + Phosphate [cytosol]. phosphatidylglycerol transport via ABC system (n-C16:0, periplasm), encoded by ABEc29.
- ATP [cytosol] + H2O [cytosol] + Phosphatidylglycerol (dihexadec-9-enoyl, n-C16:1) [cytosol] → ADP [cytosol] + H+ [cytosol] + Phosphatidylglycerol (dihexadec-9-enoyl, n-C16:1) [periplasm] + Phosphate [cytosol]. phosphatidylglycerol transport via ABC system (n-C16:1, periplasm), encoded by ABEc29.
- ATP [cytosol] + H2O [cytosol] + Phosphatidylglycerol (dioctadecanoyl, n-C18:0) [cytosol] → ADP [cytosol] + H+ [cytosol] + Phosphatidylglycerol (dioctadecanoyl, n-C18:0) [periplasm] + Phosphate [cytosol]. phosphatidylglycerol transport via ABC system (n-C18:0, periplasm), encoded by ABEc29.
- ATP [cytosol] + H2O [cytosol] + Phosphatidylglycerol (dioctadec-11-enoyl, n-C18:1) [cytosol] → ADP [cytosol] + H+ [cytosol] + Phosphatidylglycerol (dioctadec-11-enoyl, n-C18:1) [periplasm] + Phosphate [cytosol]. phosphatidylglycerol transport via ABC system (n-C18:1, periplasm), encoded by ABEc29.
- ATP [cytosol] + H2O [cytosol] + Phosphatidylglycerophosphate (didodecanoyl, n-C12:0) [cytosol] → ADP [cytosol] + H+ [cytosol] + Phosphatidylglycerophosphate (didodecanoyl, n-C12:0) [periplasm] + Phosphate [cytosol]. phosphatidylglycerophosphate transport via ABC system (n-C12:0, periplasm), encoded by ABEc29.
- ATP [cytosol] + H2O [cytosol] + Phosphatidylglycerophosphate (ditetradecanoyl, n-C14:0) [cytosol] → ADP [cytosol] + H+ [cytosol] + Phosphatidylglycerophosphate (ditetradecanoyl, n-C14:0) [periplasm] + Phosphate [cytosol]. phosphatidylglycerophosphate transport via ABC system (n-C14:0, periplasm), encoded by ABEc29.
- ATP [cytosol] + H2O [cytosol] + Phosphatidylglycerophosphate (ditetradec-7-enoyl, n-C14:1) [cytosol] → ADP [cytosol] + H+ [cytosol] + Phosphatidylglycerophosphate (ditetradec-7-enoyl, n-C14:1) [periplasm] + Phosphate [cytosol]. phosphatidylglycerophosphate transport via ABC system (n-C14:1, periplasm), encoded by ABEc29.
- ATP [cytosol] + H2O [cytosol] + Phosphatidylglycerophosphate (dihexadecanoyl, n-C16:0) [cytosol] → ADP [cytosol] + H+ [cytosol] + Phosphatidylglycerophosphate (dihexadecanoyl, n-C16:0) [periplasm] + Phosphate [cytosol]. phosphatidylglycerophosphate transport via ABC system (n-C16:0, periplasm), encoded by ABEc29.
- ATP [cytosol] + H2O [cytosol] + Phosphatidylglycerophosphate (dihexadec-9-enoyl, n-C16:1) [cytosol] → ADP [cytosol] + H+ [cytosol] + Phosphatidylglycerophosphate (dihexadec-9-enoyl, n-C16:1) [periplasm] + Phosphate [cytosol]. phosphatidylglycerophosphate transport via ABC system (n-C16:1, periplasm), encoded by ABEc29.
- ATP [cytosol] + H2O [cytosol] + Phosphatidylglycerophosphate (dioctadecanoyl, n-C18:0) [cytosol] → ADP [cytosol] + H+ [cytosol] + Phosphatidylglycerophosphate (dioctadecanoyl, n-C18:0) [periplasm] + Phosphate [cytosol]. phosphatidylglycerophosphate transport via ABC system (n-C18:0, periplasm), encoded by ABEc29.
- ATP [cytosol] + H2O [cytosol] + Phosphatidylglycerophosphate (dioctadec-11-enoyl, n-C18:1) [cytosol] → ADP [cytosol] + H+ [cytosol] + Phosphatidylglycerophosphate (dioctadec-11-enoyl, n-C18:1) [periplasm] + Phosphate [cytosol]. phosphatidylglycerophosphate transport via ABC system (n-C18:1, periplasm), encoded by ABEc29.
- ATP [cytosol] + H2O [cytosol] + Protoheme [cytosol] → ADP [cytosol] + H+ [cytosol] + Protoheme [periplasm] + Phosphate [cytosol]. protoheme transport via ABC system (periplasm), encoded by ABE1c6b and ABE1c6d and ABE1c6f.
- H+ [periplasm] + L-Phenylalanine [periplasm] ⇌ H+ [cytosol] + L-Phenylalanine [cytosol]. L-phenylalanine reversible transport via proton symport (periplasm), encoded by (ABE7b8) or (ABE180).
- Sodium [periplasm] + (R)-Pantothenate [periplasm] → Sodium [cytosol] + (R)-Pantothenate [cytosol]. Pantothenate sodium symporter (periplasm), encoded by ABE29c7.
- Propanal [cytosol] ⇌ Propanal [periplasm]. propanal transport via channel (periplasm), encoded by NONE.
- Sodium [periplasm] + Propionate (n-C3:0) [periplasm] → Sodium [cytosol] + Propionate (n-C3:0) [cytosol]. Na+/Propionate symporter (periplasm), encoded by ABEd69.
- H+ [periplasm] + Phenylpropanoate [periplasm] ⇌ H+ [cytosol] + Phenylpropanoate [cytosol]. 3-phenylpropionate transport via proton symport, reversible (periplasm), encoded by ABE209c.
- ATP [cytosol] + H2O [cytosol] + L-Proline [periplasm] → ADP [cytosol] + H+ [cytosol] + Phosphate [cytosol] + L-Proline [cytosol]. L-proline transport via ABC system (periplasm), encoded by ABE226e and ABE2270 and ABE2272.
- H+ [periplasm] + L-Proline [periplasm] ⇌ H+ [cytosol] + L-Proline [cytosol]. L-proline reversible transport via proton symport (periplasm), encoded by ABE3496.
- ATP [cytosol] + H2O [cytosol] + L-Prolinylglycine [periplasm] → ADP [cytosol] + H+ [cytosol] + Phosphate [cytosol] + L-Prolinylglycine [cytosol]. L-Prolinylglycine (Pro-Gly) transport via ABC system (periplasm), encoded by ABE2d2c and ABE2d2e and ABE2d32 and ABE2d34 and ABE2d38.
- Sodium [periplasm] + L-Proline [periplasm] → Sodium [cytosol] + L-Proline [cytosol]. Na+/Proline-L symporter (periplasm), encoded by ABEd69.
- H+ [periplasm] + psicoselysine [periplasm] → H+ [cytosol] + psicoselysine [cytosol]. psicoselysine transport via proton symport (periplasm), encoded by ABE2b0b.
- ATP [cytosol] + H2O [cytosol] + Putrescine [periplasm] → ADP [cytosol] + H+ [cytosol] + Phosphate [cytosol] + Putrescine [cytosol]. putrescine transport via ABC system (periplasm), encoded by (ABEb61 and ABEb63 and ABEb65 and ABEb67) or (ABEecd and ABEecf and ABEed2 and ABEed4) or (ABE12c3 and ABE12c5 and ABE12c7 and ABE12c9).
- Ornithine [cytosol] + Putrescine [periplasm] ⇌ Ornithine [periplasm] + Putrescine [cytosol]. putrescine/ornithine antiporter (periplasm), encoded by ABE938.
- L-Arginine [periplasm] + Ornithine [cytosol] ⇌ L-Arginine [cytosol] + Ornithine [periplasm]. arginine/ornithine antiporter (periplasm), encoded by ABE14f2.
- Agmatine [cytosol] + L-Arginine [periplasm] ⇌ Agmatine [periplasm] + L-Arginine [cytosol]. Arginine/agmatine antiport (periplasm), encoded by ABE34a1.
- L-Arginine [cytosol] + H+ [periplasm] → L-Arginine [periplasm] + H+ [cytosol]. L-arginine transport out via proton antiport (cytoplasm to periplasm), encoded by ABE2577.
- L-Arginine [periplasm] + ATP [cytosol] + H2O [cytosol] → ADP [cytosol] + L-Arginine [cytosol] + H+ [cytosol] + Phosphate [cytosol]. L-arginine transport via ABC system (periplasm), encoded by (ABE1dba and ABE1dbd and ABE1dbf and ABE1dc5) or (ABEb6f and ABEb73 and ABEb75 and ABEb79 and ABEb7b).
- ATP [cytosol] + H2O [cytosol] + Ornithine [periplasm] → ADP [cytosol] + H+ [cytosol] + Ornithine [cytosol] + Phosphate [cytosol]. ornithine transport via ABC system (periplasm), encoded by ABE1dba and ABE1dbd and ABE1dbf and ABE1dc5.
- H+ [periplasm] + Putrescine [periplasm] → H+ [cytosol] + Putrescine [cytosol]. putrescine transport in via proton symport, encoded by (ABE110a) or (ABE938).
- ATP [cytosol] + H2O [cytosol] + D-Ribose [periplasm] → ADP [cytosol] + H+ [cytosol] + Phosphate [cytosol] + D-Ribose [cytosol]. D-ribose transport via ABC system (periplasm), encoded by (ABE3605 and ABE360e and ABE3610 and ABH72e1) or (ABE2fe0 and ABE2fe3 and ABE2fe5 and ABE2fe8) or (ABE3450 and ABE3452 and ABE3456).
- H+ [periplasm] + L-Rhamnose [periplasm] → H+ [cytosol] + L-Rhamnose [cytosol]. L-rhamnose transport via proton symport (periplasm), encoded by ABE31cd.
- Phosphoenolpyruvate [cytosol] + D-Sorbitol [periplasm] → Pyruvate [cytosol] + D-Sorbitol 6-phosphate [cytosol]. D-sorbitol transport via PEP:Pyr PTS (periplasm), encoded by ABE1f1a and ABE1f1f and ABE22ba and ABE22bc and ABE22be.
- H+ [periplasm] + L-Serine [periplasm] ⇌ H+ [cytosol] + L-Serine [cytosol]. L-serine reversible transport via proton symport (periplasm), encoded by (ABE23d1) or (ABE2807).
- Sodium [periplasm] + L-Serine [periplasm] → Sodium [cytosol] + L-Serine [cytosol]. L-serine via sodium symport (periplasm), encoded by ABE27af.
- H+ [periplasm] + Shikimate [periplasm] → H+ [cytosol] + Shikimate [cytosol]. shikimate transport in via proton symport (periplasm), encoded by ABE19ac.
- ATP [cytosol] + H2O [cytosol] + Spermidine [periplasm] → ADP [cytosol] + H+ [cytosol] + Phosphate [cytosol] + Spermidine [cytosol]. spermidine transport via ABC system (periplasm), encoded by (ABE12c3 and ABE12c5 and ABE12c7 and ABE12c9) or (ABEecd and ABEecf and ABEed2 and ABEed4).
- Phosphoenolpyruvate [cytosol] + Sucrose [periplasm] → Pyruvate [cytosol] + Sucrose 6-phosphate [cytosol]. sucrose transport via PEP:Pyr  (periplasm), encoded by ABE1f1a and ABE1f1f and ABE1f23 and ABE1f49.
- ATP [cytosol] + H2O [cytosol] + sulfoacetate [periplasm] → ADP [cytosol] + H+ [cytosol] + Phosphate [cytosol] + sulfoacetate [cytosol]. sulfoacetate transport via ABC system (periplasm), encoded by ABEc65 and ABEc67 and ABEc6c.
- ATP [cytosol] + H2O [cytosol] + Taurine [periplasm] → ADP [cytosol] + H+ [cytosol] + Phosphate [cytosol] + Taurine [cytosol]. taurine transport via ABC system (periplasm), encoded by ABE4e8 and ABE4eb and ABE4ed.
- protein disulfide isomerase II (oxidized) [periplasm] + fused thiol:disulfide interchange protein (reduced) [cytosol] → protein disulfide isomerase II (reduced) [periplasm] + fused thiol:disulfide interchange protein (oxidized) [cytosol]. thiol:disulfide reductase (DsbC), encoded by ABE2516 and ABE34e3.
- fused thiol:disulfide interchange protein (reduced) [cytosol] + periplasmic disulfide isomerase/thiol-disulphide oxidase (oxidized) [periplasm] → fused thiol:disulfide interchange protein (oxidized) [cytosol] + periplasmic disulfide isomerase/thiol-disulphide oxidase (reduced) [periplasm]. thiol:disulfide reductase (DsbG), encoded by ABE34e3 and ABE824.
- ATP [cytosol] + H2O [cytosol] + Thiamin [periplasm] → ADP [cytosol] + H+ [cytosol] + Phosphate [cytosol] + Thiamin [cytosol]. thiamine transport via ABC system (periplasm), encoded by ABEf4 and ABEf6 and ABEf9.
- H+ [periplasm] + Thymidine [periplasm] → H+ [cytosol] + Thymidine [cytosol]. thymidine transport in via proton symport (periplasm), encoded by (ABE1ed5) or (ABE2600).
- H+ [periplasm] + Thymidine [periplasm] ⇌ H+ [cytosol] + Thymidine [cytosol]. thymidine transport in via proton symport, reversible (periplasm), encoded by ABE1ef5.
- H+ [periplasm] + Thymine [cytosol] → H+ [cytosol] + Thymine [periplasm]. thymine transport out via proton antiport (periplasm), encoded by NONE.
- Phosphoenolpyruvate [cytosol] + Trehalose [periplasm] → Pyruvate [cytosol] + alpha,alpha'-Trehalose 6-phosphate [cytosol]. trehalose transport via PEP:Pyr PTS (periplasm), encoded by ABE1f1a and ABE1f1f and ABE1f23 and ABE3630.
- H+ [periplasm] + L-Tryptophan [periplasm] ⇌ H+ [cytosol] + L-Tryptophan [cytosol]. L-tryptophan reversible transport via proton symport (periplasm), encoded by (ABE180) or (ABE2893) or (ABE2f67).
- H+ [periplasm] + L-Tyrosine [periplasm] ⇌ H+ [cytosol] + L-Tyrosine [cytosol]. L-tyrosine reversible transport via proton symport (periplasm), encoded by (ABE18d3) or (ABE180) or (ABE7b8).
- H+ [periplasm] + Uracil [periplasm] → H+ [cytosol] + Uracil [cytosol]. uracil transport in via proton symport (periplasm), encoded by ABE201b.
- H+ [periplasm] + Uracil [periplasm] ⇌ H+ [cytosol] + Uracil [cytosol]. uracil transport in via proton symport, reversible (periplasm), encoded by ABEd49.
- Urea [periplasm] ⇌ Urea [cytosol]. Urea transport via facilitate diffusion (periplasm), encoded by ABE321c.
- H+ [periplasm] + Uridine [periplasm] → H+ [cytosol] + Uridine [cytosol]. uridine transport in via proton symport (periplasm), encoded by (ABE1ed5) or (ABE2600).
- H+ [periplasm] + Uridine [periplasm] ⇌ H+ [cytosol] + Uridine [cytosol]. uridine transport in via proton symport, reversible (periplasm), encoded by ABE1ef5.
- ATP [cytosol] + H2O [cytosol] + L-Valine [periplasm] → ADP [cytosol] + H+ [cytosol] + Phosphate [cytosol] + L-Valine [cytosol]. L-valine transport via ABC system (periplasm), encoded by ABE2c12 and ABE2c14 and ABE2c17 and ABE2c1a and ABE2c23.
- H+ [periplasm] + L-Valine [periplasm] ⇌ H+ [cytosol] + L-Valine [cytosol]. L-valine reversible transport via proton symport (periplasm), encoded by ABE572.
- H+ [periplasm] + Xanthine [periplasm] → H+ [cytosol] + Xanthine [cytosol]. xanthine transport in via proton symport (periplasm), encoded by ABE2eaa.
- Xanthine [periplasm] ⇌ Xanthine [cytosol]. xanthine reversible transport (periplasm), encoded by NONE.
- H+ [periplasm] + Xanthosine [periplasm] ⇌ H+ [cytosol] + Xanthosine [cytosol]. Xanthosine transport via proton symport (periplasm), encoded by ABE1ef5.
- ATP [cytosol] + H2O [cytosol] + D-Xylose [periplasm] → ADP [cytosol] + H+ [cytosol] + Phosphate [cytosol] + D-Xylose [cytosol]. D-xylose transport via ABC system (periplasm), encoded by ABE2d7e and ABE2d80 and ABE2d82.
- H+ [periplasm] + D-Xylose [periplasm] → H+ [cytosol] + D-Xylose [cytosol]. D-xylose transport in via proton symport (periplasm), encoded by ABE3385.
- H+ [periplasm] + L-Xylulose [periplasm] → H+ [cytosol] + L-Xylulose [cytosol]. L-xylulose transport in via proton symport (periplasm), encoded by ABE2daa and ABE2dac and ABE2dae.
- L-Arabinose [periplasm] + ATP [cytosol] + H2O [cytosol] → ADP [cytosol] + L-Arabinose [cytosol] + H+ [cytosol] + Phosphate [cytosol]. L-arabinose transport via ABC system (periplasm), encoded by ABE18b8 and ABE18ba and ABE2a80d.
- L-Arabinose [periplasm] + H+ [periplasm] ⇌ L-Arabinose [cytosol] + H+ [cytosol]. L-arabinose transport via proton symport (periplasm), encoded by ABE2467.
- L-Arabinose [cytosol] + H+ [periplasm] → L-Arabinose [periplasm] + H+ [cytosol]. L-arabinose transport via proton antiport (periplasm), encoded by ABE13ef.
- 1,5-Diaminopentane [cytosol] + H+ [periplasm] + L-Lysine [periplasm] → 1,5-Diaminopentane [periplasm] + H+ [cytosol] + L-Lysine [cytosol]. Lysine/Cadaverine antiporter (periplasm), encoded by ABE34da.
- H+ [periplasm] + L-Lysine [cytosol] → H+ [cytosol] + L-Lysine [periplasm]. L-lysine transport out via proton antiport (cytoplasm to periplasm), encoded by ABE2577.
- ATP [cytosol] + H2O [cytosol] + L-Lysine [periplasm] → ADP [cytosol] + H+ [cytosol] + L-Lysine [cytosol] + Phosphate [cytosol]. L-lysine transport via ABC system (periplasm), encoded by ABE1dba and ABE1dbd and ABE1dbf and ABE1dc5.
- H+ [periplasm] + L-Lysine [periplasm] → H+ [cytosol] + L-Lysine [cytosol]. L-lysine transport in via proton symport (periplasm), encoded by ABE1bdb.
- ATP [cytosol] + D-Carnitine [periplasm] + H2O [cytosol] → ADP [cytosol] + D-Carnitine [cytosol] + H+ [cytosol] + Phosphate [cytosol]. D-carnitine transport via ABC system (periplasm), encoded by ABE226e and ABE2270 and ABE2272.
- D-Carnitine [periplasm] + H+ [periplasm] ⇌ D-Carnitine [cytosol] + H+ [cytosol]. D-carnitine outward transport (H+ antiport), encoded by ABE3496.
- D-Carnitine [cytosol] + L-Carnitine [periplasm] → D-Carnitine [periplasm] + L-Carnitine [cytosol]. L-carnitine/D-carnitine antiporter (periplasm), encoded by ABE8d.
- ATP [cytosol] + L-Cysteine [cytosol] + H2O [cytosol] → ADP [cytosol] + L-Cysteine [periplasm] + H+ [cytosol] + Phosphate [cytosol]. L-cysteine export via ABC system (cytoplasm to periplasm), encoded by ABEbc4 and ABEbc7.
- ATP [cytosol] + L-Cysteine [periplasm] + H2O [cytosol] → ADP [cytosol] + L-Cysteine [cytosol] + H+ [cytosol] + Phosphate [cytosol]. L-cysteine uptake via ABC system (periplasm), encoded by NONE.
- L-Cysteine [cytosol] → L-Cysteine [periplasm]. L-cysteine export via facilitated transport, encoded by (ABE2127) or (ABE13fc).
- Formate [periplasm] + H+ [periplasm] → Formate [cytosol] + H+ [cytosol]. formate transport via proton symport (uptake only, periplasm), encoded by (ABEc01) or (ABE200e).
- Formate [cytosol] → Formate [periplasm]. formate transport via diffusion (cytoplasm to periplasm), encoded by (ABEc01) or (ABE200e).
- ATP [cytosol] + Reduced glutathione [cytosol] + H2O [cytosol] → ADP [cytosol] + Reduced glutathione [periplasm] + H+ [cytosol] + Phosphate [cytosol]. glutathione export via ABC system (cytoplasm to periplasm), encoded by ABEbc4 and ABEbc7.
- ATP [cytosol] + Reduced glutathione [periplasm] + H2O [cytosol] → ADP [cytosol] + Reduced glutathione [cytosol] + H+ [cytosol] + Phosphate [cytosol]. Reduced glutathione via ABC system (periplasm), encoded by ABEb0e and ABEb10 and ABEb12 and ABEb14.
- H+ [cytosol] + Indole [cytosol] → H+ [periplasm] + Indole [periplasm]. Indole transport via proton symport, irreversible (periplasm), encoded by ABE29e2 and ABE29e4.
- H+ [periplasm] + Indole [periplasm] ⇌ H+ [cytosol] + Indole [cytosol]. Indole transport via proton symport, reversible (periplasm), encoded by ABE2893.
- H+ [periplasm] + Lactose [cytosol] → H+ [cytosol] + Lactose [periplasm]. Lactose transport via proton aniport (periplasm), encoded by (ABE1c10) or (ADY49) or (ABE13ef).
- H+ [periplasm] + Lactose [periplasm] ⇌ H+ [cytosol] + Lactose [cytosol]. Lactose transport via proton symport (periplasm), encoded by ABE49d.
- H+ [periplasm] + Melibiose [periplasm] → H+ [cytosol] + Melibiose [cytosol]. melibiose transport in via symport (periplasm), encoded by ABE34b7.
- H+ [periplasm] + Melibiose [cytosol] → H+ [cytosol] + Melibiose [periplasm]. melibiose transport in via antiport (periplasm), encoded by ABE13ef.
- ATP [cytosol] + H2O [cytosol] + L-Threonine [periplasm] → ADP [cytosol] + H+ [cytosol] + Phosphate [cytosol] + L-Threonine [cytosol]. L-threonine transport via ABC system (periplasm), encoded by ABE2c12 and ABE2c14 and ABE2c17 and ABE2c1a and ABE2c23.
- H+ [periplasm] + L-Threonine [cytosol] → H+ [cytosol] + L-Threonine [periplasm]. L-threonine efflux transport via proton antiport (periplasm), encoded by (ABEadb) or (ABE30c7).
- H+ [periplasm] + L-Threonine [periplasm] ⇌ H+ [cytosol] + L-Threonine [cytosol]. L-threonine reversible transport via proton symport (periplasm), encoded by ABE2807.
- Sodium [periplasm] + L-Threonine [periplasm] → Sodium [cytosol] + L-Threonine [cytosol]. L-threonine  via sodium symport (periplasm), encoded by ABE27af.

Subsystem: Transport, Inner Membrane